AGORA2 Gracilibacter sp BRH c7a: Purine synthesis
Organism: Gracilibacter sp BRH c7a
11 reactions and 14 genes.
Reactions are grouped by the subsystem they have in other AGORA2 strains.

1. adenylsuccinate lyase (ADSL1r), EC 4.3.2.2
   N6-(1,2-Dicarboxyethyl)-AMP <=> AMP + Fumarate  (cytoplasm)
   Genes: Gracilibacter_sp_BRH_c7a.RAST.CDS.756

2. adenylosuccinate lyase (ADSL2r), EC 4.3.2.2
   (S)-2-[5-Amino-1-(5-phospho-D-ribosyl)imidazole-4-carboxamido]succinate <=> 5-Amino-1-(5-Phospho-D-ribosyl)imidazole-4-carboxamide + Fumarate  (cytoplasm)
   Genes: Gracilibacter_sp_BRH_c7a.RAST.CDS.756

3. Phosphoribosylaminoimidazolecarboxamide Formyltransferase (AICART), EC 2.1.2.3
   10-Formyltetrahydrofolate + 5-Amino-1-(5-Phospho-D-ribosyl)imidazole-4-carboxamide <=> 5-Formamido-1-(5-phospho-D-ribosyl)imidazole-4-carboxamide + 5,6,7,8-Tetrahydrofolate  (cytoplasm)
   Genes: Gracilibacter_sp_BRH_c7a.RAST.CDS.748 and Gracilibacter_sp_BRH_c7a.RAST.CDS.748

4. IMP Cyclohydrolase (IMPC), EC 2.1.2.3, 3.5.4.10
   Water + IMP <=> 5-Formamido-1-(5-phospho-D-ribosyl)imidazole-4-carboxamide  (cytoplasm)
   Genes: Gracilibacter_sp_BRH_c7a.RAST.CDS.748 and Gracilibacter_sp_BRH_c7a.RAST.CDS.748

5. Glutamine Phosphoribosyldiphosphate Amidotransferase (GLUPRT), EC 2.4.2.14
   L-glutamine + Water + 5-Phospho-alpha-D-ribose 1-diphosphate => L-glutamate + Diphosphate + 5-Phospho-beta-D-ribosylamine  (cytoplasm)
   Genes: Gracilibacter_sp_BRH_c7a.RAST.CDS.751

6. phosphoribosylglycinamide synthetase (PRAGS), EC 6.3.4.13
   ATP + Glycine + 5-Phospho-beta-D-ribosylamine => ADP + N1-(5-Phospho-D-ribosyl)glycinamide + proton + hydrogenphosphate  (cytoplasm)
   Genes: Gracilibacter_sp_BRH_c7a.RAST.CDS.2081 or Gracilibacter_sp_BRH_c7a.RAST.CDS.747

7. phosphoribosylglycinamide formyltransferase, irreversible (GARFTi), EC 2.1.2.2
   10-Formyltetrahydrofolate + N1-(5-Phospho-D-ribosyl)glycinamide => N2-Formyl-N1-(5-phospho-D-ribosyl)glycinamide + proton + 5,6,7,8-Tetrahydrofolate  (cytoplasm)
   Genes: Gracilibacter_sp_BRH_c7a.RAST.CDS.749

8. Phosphoribosylformylglycinamidine Synthase (PRFGS), EC 6.3.5.3
   ATP + N2-Formyl-N1-(5-phospho-D-ribosyl)glycinamide + L-glutamine + Water => ADP + 2-(Formamido)-N1-(5-phospho-D-ribosyl)acetamidine + L-glutamate + proton + hydrogenphosphate  (cytoplasm)
   Genes: Gracilibacter_sp_BRH_c7a.RAST.CDS.754 and Gracilibacter_sp_BRH_c7a.RAST.CDS.752 and Gracilibacter_sp_BRH_c7a.RAST.CDS.753

9. phosphoribosylaminoimidazole synthase (PRAIS), EC 6.3.3.1
   ATP + 2-(Formamido)-N1-(5-phospho-D-ribosyl)acetamidine => ADP + 5-amino-1-(5-phospho-D-ribosyl)imidazole + 2 proton + hydrogenphosphate  (cytoplasm)
   Genes: Gracilibacter_sp_BRH_c7a.RAST.CDS.750

10. Phosphoribosylaminoimidazole carboxylase (AIRC4), EC 4.1.1.21
   5-amino-1-(5-phospho-D-ribosyl)imidazole + ATP + Bicarbonate => 5-amino-1-(5-phospho-D-ribosyl)imidazole-4-carboxylate + ADP + proton + hydrogenphosphate  (cytoplasm)
   Genes: Gracilibacter_sp_BRH_c7a.RAST.CDS.1786 and (Gracilibacter_sp_BRH_c7a.RAST.CDS.1785 or Gracilibacter_sp_BRH_c7a.RAST.CDS.757)

11. phosphoribosylaminoimidazolesuccinocarboxamide synthase (PRASCSi), EC 6.3.2.6
   5-amino-1-(5-phospho-D-ribosyl)imidazole-4-carboxylate + L-aspartate + ATP => (S)-2-[5-Amino-1-(5-phospho-D-ribosyl)imidazole-4-carboxamido]succinate + ADP + proton + hydrogenphosphate  (cytoplasm)
   Genes: Gracilibacter_sp_BRH_c7a.RAST.CDS.755

Genes: Gracilibacter_sp_BRH_c7a.RAST.CDS.756, Gracilibacter_sp_BRH_c7a.RAST.CDS.748, Gracilibacter_sp_BRH_c7a.RAST.CDS.1786, Gracilibacter_sp_BRH_c7a.RAST.CDS.1785, Gracilibacter_sp_BRH_c7a.RAST.CDS.757, Gracilibacter_sp_BRH_c7a.RAST.CDS.749, Gracilibacter_sp_BRH_c7a.RAST.CDS.751, Gracilibacter_sp_BRH_c7a.RAST.CDS.2081, Gracilibacter_sp_BRH_c7a.RAST.CDS.747, Gracilibacter_sp_BRH_c7a.RAST.CDS.750, Gracilibacter_sp_BRH_c7a.RAST.CDS.755, Gracilibacter_sp_BRH_c7a.RAST.CDS.754, Gracilibacter_sp_BRH_c7a.RAST.CDS.752, Gracilibacter_sp_BRH_c7a.RAST.CDS.753